One subsystem of AGORA2 Streptococcus agalactiae GB00922, a genome-scale metabolic model of Streptococcus agalactiae GB00922, version 2.01: 3 reactions and 5 genes.

1. geranial:NAD+ oxidoreductase
   H2O + NAD+ + trans-Citral <=> Geranic acid + 2 H+ + NADH  (cytosol)
   Genes: SAG0359_RS115650 or WP_000542446.1

2. 3-hydroxy-5-methylhex-4-enoyl-CoA:NAD+ oxidoreductase
   3-Hydroxy-5-methylhex-4-enoyl-CoA + NAD+ <=> 5-Methyl-3-oxo-4-hexenoyl-CoA + H+ + NADH  (cytosol)
   Genes: SAG0359_RS114250

3. 3-hydroxy-3-(4-methylpent-3-en-1-yl)glutaryl-CoA acetate-lyase
   3-Hydroxy-3-(4-methylpent-3-en-1-yl)glutaryl-CoA <=> 7-Methyl-3-oxo-6-octenoyl-CoA + Acetate  (cytosol)
   Genes: WP_000654093.1 or SAG0359_RS118785

Genes: SAG0359_RS115650, WP_000542446.1, SAG0359_RS114250, WP_000654093.1, SAG0359_RS118785

Subsystem: Geraniol degradation